Vitamin A metabolism in Streptococcus agalactiae CCUG 44110
Subsystem of AGORA2 Streptococcus agalactiae CCUG 44110, a genome-scale metabolic model of Streptococcus agalactiae CCUG 44110, version 2.01. It holds 4 reactions and 6 genes.

1. Retinol Dehydrogenase (All-Trans) (RDH1), EC 1.1.1.1, 1.1.1.105
   NAD+ + All-trans-Retinol ⇌ H+ + NADH + All-trans-Retinal  (cytosol)
   Genes: SAG0072_RS119350 or QOR44_RS07990 [WP_001200719.1] or SAG0072_RS119355

2. Retinol Isomerase (11-Cis) (RETI1), EC 5.2.1.7
   All-trans-Retinol ⇌ 11-cis-retinol  (cytosol)
   Genes: tpiA [WP_000087883.1]

3. Long-Chain-Alcohol O-Fatty-Acyltransferase (HMR_6671), EC 2.3.1.75, 2.3.1.76, 2.3.1.135
   Palmitoyl-CoA (n-C16:0CoA) + 11-cis-retinol ⇌ 11-Cis-Retinyl-Palmitate + CoA  (cytosol)
   Genes: SAG0072_RS115925 or WP_032455382.1

4. Acyl-CoA:retinol O-acyltransferase (RTNLAT)
   Acyl coenzyme A + All-trans-Retinol ⇌ Retinyl Ester + CoA + H+  (cytosol)
   Genes: WP_032455382.1 or SAG0072_RS115925

Genes: SAG0072_RS115925, WP_032455382.1, SAG0072_RS119350, QOR44_RS07990, SAG0072_RS119355, tpiA